Cardiolipin Biosynthesis CL(16:0/16:0/18:0/18:3(6Z,9Z,12Z)) (SMP0083388, PW084406)

Organism: Caenorhabditis elegans
Category: Metabolite Pathway / Metabolic

Description
Cardiolipin (CL) is an important component of the inner mitochondrial membrane where it constitutes about 20% of the total lipid composition. It is essential for the optimal function of numerous enzymes that are involved in mitochondrial energy metabolism (Wikipedia). Cardiolipin biosynthesis occurs mainly in the mitochondria, but there also exists an alternative synthesis route for CDP-diacylglycerol that takes place in the endoplasmic reticulum. This second route may supplement this pathway. All membrane-localized enzymes are coloured dark green in the image. First, dihydroxyacetone phosphate (or glycerone phosphate) from glycolysis is used by the cytosolic enzyme glycerol-3-phosphate dehydrogenase [NAD(+)] to synthesize sn-glycerol 3-phosphate. Second, the mitochondrial outer membrane enzyme glycerol-3-phosphate acyltransferase esterifies an acyl-group to the sn-1 position of sn-glycerol 3-phosphate to form 1-acyl-sn-glycerol 3-phosphate (lysophosphatidic acid or LPA). Third, the enzyme 1-acyl-sn-glycerol-3-phosphate acyltransferase converts LPA into phosphatidic acid (PA or 1,2-diacyl-sn-glycerol 3-phosphate) by esterifying an acyl-group to the sn-2 position of the glycerol backbone. PA is then transferred to the inner mitochondrial membrane to continue cardiolipin synthesis. Fourth, magnesium-dependent phosphatidate cytidylyltransferase catalyzes the conversion of PA into CDP-diacylglycerol. Fifth, CDP-diacylglycerol--glycerol-3-phosphate 3-phosphatidyltransferase synthesizes phosphatidylglycerophosphate (PGP). Sixth, phosphatidylglycerophosphatase and protein-tyrosine phosphatase dephosphorylates PGP to form phosphatidylglycerol (PG). Last, cardiolipin synthase catalyzes the synthesis of cardiolipin by transferring a phosphatidyl group from a second CDP-diacylglycerol to PG.

Proteins
Probable glycerol-3-phosphate dehydrogenase 2 (gpdh-2, P34517); Probable cardiolipin synthase (CMP-forming) (crls-1, O01916); Uncharacterized protein (F13D11.3, Q19388); CDP-diacylglycerol--glycerol-3-phosphate 3-phosphatidyltransferase (pgs-1, Q9BL79); Phosphatidate cytidylyltransferase (cdgs-1, P53439); Putative 1-acyl-sn-glycerol-3-phosphate acyltransferase acl-1 (acl-1, Q93841); Probable glycerol-3-phosphate acyltransferase, mitochondrial (acl-6, Q22949)

Metabolites
CDP-DG(16:0/16:0); CDP-DG(18:0/18:3(6Z,9Z,12Z)); CL(16:0/16:0/18:0/18:3(6Z,9Z,12Z)); Coenzyme A; Cytidine monophosphate; Cytidine triphosphate; Dihydroxyacetone phosphate; Glycerol 3-phosphate; Hydrogen Ion; LPA(16:0/0:0); NAD; NADH; PA(16:0/16:0); PG(16:0/16:0); PGP(16:0/16:0); Palmityl-CoA; Phosphate; Pyrophosphate; Water

Reactions
1. NADH + Dihydroxyacetone phosphate + Hydrogen Ion => NAD + Glycerol 3-phosphate; catalysed by Glycerol-3-phosphate dehydrogenase [NAD(+)], cytoplasmic (gpdh-2)
2. Palmityl-CoA + Glycerol 3-phosphate => Coenzyme A + LPA(16:0/0:0); catalysed by Probable glycerol-3-phosphate acyltransferase, mitochondrial (acl-6)
3. Palmityl-CoA + LPA(16:0/0:0) => Coenzyme A + PA(16:0/16:0); catalysed by Putative 1-acyl-sn-glycerol-3-phosphate acyltransferase acl-1 (acl-1)
4. Transport: PA(16:0/16:0) [Mitochondrial Outer Membrane] => PA(16:0/16:0) [Mitochondrial Inner Membrane]
5. Cytidine triphosphate + PA(16:0/16:0) => Pyrophosphate + CDP-DG(16:0/16:0); catalysed by Phosphatidate cytidylyltransferase (cdgs-1); EC 2.7.7.41
6. Glycerol 3-phosphate + CDP-DG(16:0/16:0) => Cytidine monophosphate + PGP(16:0/16:0); catalysed by CDP-diacylglycerol--glycerol-3-phosphate 3-phosphatidyltransferase (pgs-1); EC 2.7.8.5
7. Water + PGP(16:0/16:0) => PG(16:0/16:0) + Phosphate; catalysed by Uncharacterized protein (F13D11.3)
8. PG(16:0/16:0) + CDP-DG(18:0/18:3(6Z,9Z,12Z)) => Cytidine monophosphate + CL(16:0/16:0/18:0/18:3(6Z,9Z,12Z)); catalysed by Probable cardiolipin synthase (CMP-forming) (crls-1)

Linked pathways
Glycolysis via Dihydroxyacetone phosphate

References
PMID 22409430, PMID 28978773, PMID 26121959, PMID 7906398, PMID 9851916, PMID 24449268